# DNA replication - Lacticaseibacillus paracasei BD-II
KEGG pathway lcs03030
Organism: Lacticaseibacillus paracasei BD-II (Prokaryotes > Bacteria > Bacilli > Lacticaseibacillus)
Projected from a reference pathway through KEGG orthologs, so not all of it need apply to this organism.
Class: Genetic Information Processing > Replication and repair

## Genes
- LCBD_1147: hypothetical protein [K02342; EC 2.7.7.7]
- dnaE (LCBD_1562): DNA polymerase III [K02337; EC 2.7.7.7]
- polC (LCBD_1777): DNA polymerase III, alpha subunit, Gram-positive type [K03763; EC 2.7.7.7]
- LCBD_2443: DNA polymerase III subunit gamma/tau [K02343; EC 2.7.7.7]
- LCBD_2436: DNA polymerase III gamma subunit [K02341; EC 2.7.7.7]
- LCBD_1529: DNA polymerase III subunit delta [K02340; EC 2.7.7.7]
- dnaN (LCBD_0002): DNA-directed DNA polymerase [K02338; EC 2.7.7.7]
- dnaB (LCBD_0111): Probable replicative DNA helicase [K02314; EC 5.6.2.3]
- dnaG (LCBD_1708): DNA primase [K02316; EC 2.7.7.101]
- LCBD_0008: Single-stranded DNA-binding protein [K03111]
- LCBD_0010: hypothetical protein [K03111]
- rnhA (LCBD_1666): Ribonuclease H [K03469; EC 3.1.26.4]
- LCBD_2832: Ribonuclease [K03469; EC 3.1.26.4]
- rnhB (LCBD_1601): hypothetical protein [K03470; EC 3.1.26.4]
- LCBD_1905: DNA polymerase I [K02335; EC 2.7.7.7]
- lig (LCBD_1194): DNA ligase [K01972; EC 6.5.1.2]
